Reactions with no subsystem in Helicobacter pylori Hp P 1b
Subsystem of AGORA2 Helicobacter pylori Hp P 1b, a genome-scale metabolic model of Helicobacter pylori Hp P 1b, version 2.01. It holds 1 reaction.

1. bio1
   0.0030965 10-Formyltetrahydrofolate + 0.0030965 2-Demethylmenaquinone 8 + 0.0030965 5-Methyltetrahydrofolate + 0.0030965 acyl carrier protein + 0.025011 Peptidoglycan polymer (n subunits) + 0.0030965 Adenosylcobalamin + 0.42793 L-alanine + 0.0030965 S-Adenosyl-L-methionine + 0.2467 L-arginine + 0.20083 L-asparagine + 0.20083 L-aspartate + 40.1102 ATP + 0.0030965 calcium(2+) + 0.0030965 Chloride + 0.010648 cardiolipin (tetraoctadecanoyl, n-C18:0) + 0.010648 cardiolipin (14-methyl-hexadecanoyl, anteiso-C17) + 0.010648 cardiolipin (15-methyl-hexadecanoyl, iso-C17) + 0.0030965 CoA + 0.0030965 Co2+ + 0.025011 core oligosaccharide lipid A + 0.084104 CTP + 0.0030965 Cu2+ + 0.076147 L-cysteine + 0.019515 dATP + 0.01253 dCTP + 0.01253 dGTP + DNA replication + 0.02504 dTDP-L-rhamnose + 0.019515 dTTP + 0.0030965 FAD + 0.0030965 Fe2+ + 0.0030965 Fe3+ + 0.21909 L-glutamine + 0.21909 L-glutamate + 0.50987 Glycine + 0.0030965 Reduced glutathione + 0.13541 GTP + 35.5403 H2O + 0.079264 L-histidine + 0.2418 L-isoleucine + 0.0030965 potassium + 0.02504 KDO(2)-lipid IV(A) with laurate + 0.37539 L-leucine + 0.28544 L-lysine + 0.1278 L-methionine + 0.0030965 magnesium + 0.0030965 Mn2+ + 0.0030965 Menaquinone 8 + 0.0030965 NAD+ + 0.0030965 NADP+ + 0.010648 phosphatidylethanolamine (dioctadecanoyl, n-C18:0) + 0.010648 Phosphatidylethanolamine (14-methyl-hexadecanoyl, anteiso-C17) + 0.010648 Phosphatidylethanolamine (15-methyl-hexadecanoyl, iso-C17) + 0.010648 Phosphatidylglycerol (dioctadecanoyl, n-C18:0) + 0.010648 Phosphatidylglycerol (14-methyl-hexadecanoyl, anteiso-C17) + 0.010648 Phosphatidylglycerol (15-methyl-hexadecanoyl, iso-C17) + 0.15452 L-phenylalanine + 0.0030965 Protoheme + 0.18435 L-proline + Protein biosynthesis + 0.0030965 Putrescine + 0.0030965 Pyridoxal 5-phosphate + 0.0030965 Ubiquinone-8 + 0.0030965 Riboflavin + RNA transcription + 0.17946 L-serine + 0.0030965 Siroheme + 0.0030965 sulfate + 0.0030965 Spermidine + 0.0030965 5,6,7,8-Tetrahydrofolate + 0.0030965 Thiamine diphosphate + 0.21107 L-threonine + 0.047202 L-tryptophan + 0.12068 L-tyrosine + 0.025011 Undecaprenyl diphosphate + 0.090832 UTP + 0.35223 L-valine + 0.0030965 Zinc → 0.025011 Peptidoglycan polymer (n-1 subunits) + 40 ADP + 0.0030965 apoprotein + Produced biomass + 0.0030965 Cobinamide + 0.0030965 5,6-Dimethylbenzimidazole + 40 H+ + 39.9969 phosphate + 0.48461 Diphosphate  (cytoplasm)